SRR9275409.asm1 (Gibbons-Lab/2021_microbiome_course_data): Glyoxylate Metabolism
Organism: an organism or community that the file does not name
5 reactions and 4 genes.
The model file names no subsystems; reactions are grouped by the subsystem or pathway that their identifiers have in BiGG, VMH, KEGG or MetaCyc, so a group may be only a fragment of its pathway.

reaction | equation | compartment | EC | gene rule | PMID
4HGLSD | L 4 Hydroxyglutamate semialdehyde + H2O + NAD+ <=> L erythro 4 Hydroxyglutamate + 2 H+ + NADH | cytosol | 1.2.1.88 | k141_142_31 | -
DHGLYH: Dehydroglycine Hydratase | Dehydroglycine + H2O + H+ => Glyoxylate + Ammonium | cytosol | - | none (spontaneous) | -
GLYCLTDx: Glycolate dehydrogenase (NAD) | Glyoxylate + H+ + NADH => Glycolate + NAD+ | cytosol | 1.1.1.26, 1.1.1.29, 1.1.1.79 | k141_111_65 or k141_33_14 | -
GLYCLTDy: Glycolate dehydrogenase (NADP) | Glyoxylate + H+ + NADPH => Glycolate + NADP+ | cytosol | 1.1.1.79 | k141_111_65 | -
GLYCK: Glycerate kinase | ATP + (R)-Glycerate => 3-Phospho-D-glycerate + ADP + H+ | cytosol | 2.7.1.31 | k141_84_18 | -

Genes: k141_142_31, k141_84_18, k141_111_65, k141_33_14